D-Glutamine and D-glutamate metabolism in Limosilactobacillus fermentum
Subsystem of Lactobacillus fermentum strain BFE 6620 (Tjmoutinho/Lactobacillus), a genome-scale metabolic model of Limosilactobacillus fermentum. It holds 3 reactions and 3 genes.
The model file names no subsystems; reactions are grouped by the subsystem or pathway that their identifiers have in BiGG, VMH, KEGG or MetaCyc, so a group may be only a fragment of its pathway.

reaction | equation | compartment | EC | gene rule | PMID
glutamate racemase | L-Glutamate ⇌ D-Glutamate | cytosol | 5.1.1.3 | 1613_._137_._peg_._1834 or 1613_._137_._peg_._510 | -
UDP-N-acetylmuramoyl-L-alanine:D-glutamate ligase(ADP-forming) | ATP + D-Glutamate + UDP-N-acetylmuramoyl-L-alanine → ADP + Phosphate + H+ + UDP-N-acetylmuramoyl-L-alanyl-D-glutamate | cytosol | 6.3.2.9 | 1613_._137_._peg_._91 | -
UDP-N-acetylmuramate:L-alanine ligase (ADP-forming) | ATP + L-Alanine + UDP-MurNAc → ADP + Phosphate + H+ + UDP-N-acetylmuramoyl-L-alanine | cytosol | 6.3.2.8 | - | -

Genes: 1613_._137_._peg_._91, 1613_._137_._peg_._1834, 1613_._137_._peg_._510